Vitamin B6 metabolism in Bacteroides sp HPS0048
Subsystem of AGORA2 Bacteroides sp HPS0048, a genome-scale metabolic model of Bacteroides sp HPS0048, version 2.01. It holds 13 reactions and 9 genes.

1. Erythrose 4-phosphate dehydrogenase (E4PD), EC 1.2.1.72
   D-Erythrose 4-phosphate + H2O + NAD+ ⇌ 4-Phospho-D-erythronate + 2 H+ + NADH  (cytosol)
   Genes: HMPREF1214_RS07285

2. Erythronate 4-phosphate (4per) dehydrogenase (PERD), EC 1.1.1.290
   4-Phospho-D-erythronate + NAD+ ⇌ H+ + NADH + 2-Oxo-3-hydroxy-4-phosphobutanoate  (cytosol)
   Genes: HMPREF1214_RS03275

3. O-Phospho-4-hydroxy-L-threonine:2-oxoglutarate aminotransferase (OHPBAT), EC 2.6.1.52
   L-glutamate + 2-Oxo-3-hydroxy-4-phosphobutanoate ⇌ 2-Oxoglutarate + O-Phospho-4-hydroxy-L-threonine  (cytosol)
   Genes: HMPREF1214_RS12405

4. 4-Hydroxy-L-threonine synthase (4HTHRS), EC 4.2.3.1
   H2O + O-Phospho-4-hydroxy-L-threonine → 4-Hydroxy-L-threonine + phosphate  (cytosol)
   Genes: HMPREF1214_RS05695

5. NAD-dependent threonine 4-phosphate dehydrogenase (PHTHRDH), EC 1.1.1.262
   NAD+ + O-Phospho-4-hydroxy-L-threonine ⇌ 2-Amino-3-oxo-4-phosphonooxybutyrate + H+ + NADH  (cytosol)
   Genes: HMPREF1214_RS08040

6. pyridoxine 5-phosphate synthase (PDX5PSYN), EC 2.6.99.2
   3-Amino-2-oxopropyl phosphate + 1-deoxy-D-xylulose 5-phosphate → 2 H2O + H+ + Pyridoxine 5-phosphate + phosphate  (cytosol)
   Genes: HMPREF1214_RS22725

7. Pyridoxine 5-Phosphate Oxidase (PDX5PO), EC 1.4.3.5
   O2 + Pyridoxine 5-phosphate → Hydrogen peroxide + Pyridoxal 5-phosphate  (cytosol)
   Genes: HMPREF1214_RS16330 or HMPREF1214_RS16505

8. pyridoxine 5-phosphate oxidase (anaerboic (PDX5PO2), EC 1.4.3.5
   NAD+ + Pyridoxine 5-phosphate → H+ + NADH + Pyridoxal 5-phosphate  (cytosol)

9. Pyridoxine biosynthesis glutamine amidotransferase (PLPS), EC 2.4.2.-
   Glyceraldehyde 3-phosphate + L-glutamine + D-ribulose 5-phosphate(2-) → L-glutamate + 3 H2O + H+ + phosphate + Pyridoxal 5-phosphate  (cytosol)

10. Pyridoxamine Kinase (PYDAMK), EC 2.7.1.35
   ATP + Pyridoxamine → ADP + H+ + Pyridoxamine 5-phosphate  (cytosol)
   Genes: HMPREF1214_RS08430

11. Pyridoxamine 5-Phosphate Oxidase (PYAM5POr), EC 1.4.3.5
   H2O + O2 + Pyridoxamine 5-phosphate → Hydrogen peroxide + Ammonium + Pyridoxal 5-phosphate  (cytosol)
   Genes: HMPREF1214_RS16505 or HMPREF1214_RS16330

12. Pyridoxal Kinase (PYDXK), EC 2.7.1.35
   ATP + Pyridoxal → ADP + H+ + Pyridoxal 5-phosphate  (cytosol)
   Genes: HMPREF1214_RS08430

13. Pyridoxine Kinase (PYDXNK), EC 2.7.1.35
   ATP + Pyridoxine → ADP + H+ + Pyridoxine 5-phosphate  (cytosol)
   Genes: HMPREF1214_RS08430